Glycerolipid metabolism in Homo sapiens
Subsystem of MCF7_ecModel (SysBioChalmers/EnzymeConstrained_humanModels), a genome-scale metabolic model of Homo sapiens. It holds 69 reactions and 29 genes.

reaction | equation | compartment | EC | gene rule | PMID
arm_HMR_0453: (arm) | glyceraldehyde + H+ + NADPH => pmet_HMR_0453 | cytosol | - | AKR1A1 or ADH5 | -
arm_HMR_0486: (arm) | lauroyl-CoA + sn-glycerol-3-phosphate => pmet_HMR_0486 | cytosol | - | GPAM or GPAT3 or GPAT4 | -
arm_HMR_0487: (arm) | sn-glycerol-3-phosphate + tridecanoyl-CoA => pmet_HMR_0487 | cytosol | - | GPAM or GPAT3 or GPAT4 | -
arm_HMR_0488: (arm) | myristoyl-CoA + sn-glycerol-3-phosphate => pmet_HMR_0488 | cytosol | - | GPAM or GPAT3 or GPAT4 | -
arm_HMR_0489: (arm) | (9E)-tetradecenoyl-CoA + sn-glycerol-3-phosphate => pmet_HMR_0489 | cytosol | - | GPAM or GPAT3 or GPAT4 | -
arm_HMR_0490: (arm) | (7Z)-tetradecenoyl-CoA + sn-glycerol-3-phosphate => pmet_HMR_0490 | cytosol | - | GPAM or GPAT3 or GPAT4 | -
arm_HMR_0491: (arm) | 5-tetradecenoyl-CoA + sn-glycerol-3-phosphate => pmet_HMR_0491 | cytosol | - | GPAM or GPAT3 or GPAT4 | -
arm_HMR_0492: (arm) | pentadecanoyl-CoA + sn-glycerol-3-phosphate => pmet_HMR_0492 | cytosol | - | GPAM or GPAT3 or GPAT4 | -
arm_HMR_0493: (arm) | palmitoyl-CoA + sn-glycerol-3-phosphate => pmet_HMR_0493 | cytosol | - | GPAM or GPAT3 or GPAT4 | -
arm_HMR_0494: (arm) | palmitoleoyl-CoA + sn-glycerol-3-phosphate => pmet_HMR_0494 | cytosol | - | GPAM or GPAT3 or GPAT4 | -
arm_HMR_0495: (arm) | 7-hexadecenoyl-CoA + sn-glycerol-3-phosphate => pmet_HMR_0495 | cytosol | - | GPAM or GPAT3 or GPAT4 | -
arm_HMR_0496: (arm) | heptadecanoyl-CoA + sn-glycerol-3-phosphate => pmet_HMR_0496 | cytosol | - | GPAM or GPAT3 or GPAT4 | -
arm_HMR_0497: (arm) | (10Z)-heptadecenoyl-CoA + sn-glycerol-3-phosphate => pmet_HMR_0497 | cytosol | - | GPAM or GPAT3 or GPAT4 | -
arm_HMR_0498: (arm) | 9-heptadecenoyl-CoA + sn-glycerol-3-phosphate => pmet_HMR_0498 | cytosol | - | GPAM or GPAT3 or GPAT4 | -
arm_HMR_0499: (arm) | sn-glycerol-3-phosphate + stearoyl-CoA => pmet_HMR_0499 | cytosol | - | GPAM or GPAT3 or GPAT4 | -
arm_HMR_0500: (arm) | (13Z)-octadecenoyl-CoA + sn-glycerol-3-phosphate => pmet_HMR_0500 | cytosol | - | GPAM or GPAT3 or GPAT4 | -
arm_HMR_0501: (arm) | cis-vaccenoyl-CoA + sn-glycerol-3-phosphate => pmet_HMR_0501 | cytosol | - | GPAM or GPAT3 or GPAT4 | -
arm_HMR_0502: (arm) | oleoyl-CoA + sn-glycerol-3-phosphate => pmet_HMR_0502 | cytosol | - | GPAM or GPAT3 or GPAT4 | -
arm_HMR_0503: (arm) | (9E)-octadecenoyl-CoA + sn-glycerol-3-phosphate => pmet_HMR_0503 | cytosol | - | GPAM or GPAT3 or GPAT4 | -
arm_HMR_0504: (arm) | (7Z)-octadecenoyl-CoA + sn-glycerol-3-phosphate => pmet_HMR_0504 | cytosol | - | GPAM or GPAT3 or GPAT4 | -
arm_HMR_0505: (arm) | (6Z,9Z)-octadecadienoyl-CoA + sn-glycerol-3-phosphate => pmet_HMR_0505 | cytosol | - | GPAM or GPAT3 or GPAT4 | -
arm_HMR_0506: (arm) | nonadecanoyl-CoA + sn-glycerol-3-phosphate => pmet_HMR_0506 | cytosol | - | GPAM or GPAT3 or GPAT4 | -
arm_HMR_0507: (arm) | eicosanoyl-CoA + sn-glycerol-3-phosphate => pmet_HMR_0507 | cytosol | - | GPAM or GPAT3 or GPAT4 | -
arm_HMR_0508: (arm) | (13Z)-eicosenoyl-CoA + sn-glycerol-3-phosphate => pmet_HMR_0508 | cytosol | - | GPAM or GPAT3 or GPAT4 | -
arm_HMR_0509: (arm) | (11Z)-eicosenoyl-CoA + sn-glycerol-3-phosphate => pmet_HMR_0509 | cytosol | - | GPAM or GPAT3 or GPAT4 | -
arm_HMR_0510: (arm) | 9-eicosenoyl-CoA + sn-glycerol-3-phosphate => pmet_HMR_0510 | cytosol | - | GPAM or GPAT3 or GPAT4 | -
arm_HMR_0511: (arm) | (8Z,11Z)-eicosadienoyl-CoA + sn-glycerol-3-phosphate => pmet_HMR_0511 | cytosol | - | GPAM or GPAT3 or GPAT4 | -
arm_HMR_0512: (arm) | (5Z,8Z,11Z)-eicosatrienoyl-CoA + sn-glycerol-3-phosphate => pmet_HMR_0512 | cytosol | - | GPAM or GPAT3 or GPAT4 | -
arm_HMR_0513: (arm) | heneicosanoyl-CoA + sn-glycerol-3-phosphate => pmet_HMR_0513 | cytosol | - | GPAM or GPAT3 or GPAT4 | -
arm_HMR_0514: (arm) | docosanoyl-CoA + sn-glycerol-3-phosphate => pmet_HMR_0514 | cytosol | - | GPAM or GPAT3 or GPAT4 | -
arm_HMR_0515: (arm) | (13Z)-docosenoyl-CoA + sn-glycerol-3-phosphate => pmet_HMR_0515 | cytosol | - | GPAM or GPAT3 or GPAT4 | -
arm_HMR_0516: (arm) | (11Z)-docosenoyl-CoA + sn-glycerol-3-phosphate => pmet_HMR_0516 | cytosol | - | GPAM or GPAT3 or GPAT4 | -
arm_HMR_0517: (arm) | sn-glycerol-3-phosphate + tricosanoyl-CoA => pmet_HMR_0517 | cytosol | - | GPAM or GPAT3 or GPAT4 | -
arm_HMR_0518: (arm) | sn-glycerol-3-phosphate + tetracosanoyl-CoA => pmet_HMR_0518 | cytosol | - | GPAM or GPAT3 or GPAT4 | -
arm_HMR_0519: (arm) | (15Z)-tetracosenoyl-CoA + sn-glycerol-3-phosphate => pmet_HMR_0519 | cytosol | - | GPAM or GPAT3 or GPAT4 | -
arm_HMR_0520: (arm) | hexacosanoyl-CoA + sn-glycerol-3-phosphate => pmet_HMR_0520 | cytosol | - | GPAM or GPAT3 or GPAT4 | -
arm_HMR_0521: (arm) | hexacosenoyl-CoA + sn-glycerol-3-phosphate => pmet_HMR_0521 | cytosol | - | GPAM or GPAT3 or GPAT4 | -
arm_HMR_0522: (arm) | linolenoyl-CoA + sn-glycerol-3-phosphate => pmet_HMR_0522 | cytosol | - | GPAM or GPAT3 or GPAT4 | -
arm_HMR_0523: (arm) | (6Z,9Z,12Z,15Z)-octadecatetraenoyl-CoA + sn-glycerol-3-phosphate => pmet_HMR_0523 | cytosol | - | GPAM or GPAT3 or GPAT4 | -
arm_HMR_0524: (arm) | (8Z,11Z,14Z,17Z)-eicosatetraenoyl-CoA + sn-glycerol-3-phosphate => pmet_HMR_0524 | cytosol | - | GPAM or GPAT3 or GPAT4 | -
arm_HMR_0525: (arm) | (5Z,8Z,11Z,14Z,17Z)-eicosapentaenoyl-CoA + sn-glycerol-3-phosphate => pmet_HMR_0525 | cytosol | - | GPAM or GPAT3 or GPAT4 | -
arm_HMR_0526: (arm) | (7Z,10Z,13Z,16Z,19Z)-docosapentaenoyl-CoA + sn-glycerol-3-phosphate => pmet_HMR_0526 | cytosol | - | GPAM or GPAT3 or GPAT4 | -
arm_HMR_0527: (arm) | (9Z,12Z,15Z,18Z,21Z)-tetracosapentaenoyl-CoA + sn-glycerol-3-phosphate => pmet_HMR_0527 | cytosol | - | GPAM or GPAT3 or GPAT4 | -
arm_HMR_0528: (arm) | (6Z,9Z,12Z,15Z,18Z,21Z)-tetracosahexaenoyl-CoA + sn-glycerol-3-phosphate => pmet_HMR_0528 | cytosol | - | GPAM or GPAT3 or GPAT4 | -
arm_HMR_0529: (arm) | (4Z,7Z,10Z,13Z,16Z,19Z)-docosahexaenoyl-CoA + sn-glycerol-3-phosphate => pmet_HMR_0529 | cytosol | - | GPAM or GPAT3 or GPAT4 | -
arm_HMR_0530: (arm) | (11Z,14Z,17Z)-eicosatrienoyl-CoA + sn-glycerol-3-phosphate => pmet_HMR_0530 | cytosol | - | GPAM or GPAT3 or GPAT4 | -
arm_HMR_0531: (arm) | 13,16,19-docosatrienoyl-CoA + sn-glycerol-3-phosphate => pmet_HMR_0531 | cytosol | - | GPAM or GPAT3 or GPAT4 | -
arm_HMR_0532: (arm) | 10,13,16,19-docosatetraenoyl-CoA + sn-glycerol-3-phosphate => pmet_HMR_0532 | cytosol | - | GPAM or GPAT3 or GPAT4 | -
arm_HMR_0533: (arm) | 12,15,18,21-tetracosatetraenoyl-CoA + sn-glycerol-3-phosphate => pmet_HMR_0533 | cytosol | - | GPAM or GPAT3 or GPAT4 | -
arm_HMR_0534: (arm) | linoleoyl-CoA + sn-glycerol-3-phosphate => pmet_HMR_0534 | cytosol | - | GPAM or GPAT3 or GPAT4 | -
arm_HMR_0535: (arm) | gamma-linolenoyl-CoA + sn-glycerol-3-phosphate => pmet_HMR_0535 | cytosol | - | GPAM or GPAT3 or GPAT4 | -
arm_HMR_0536: (arm) | dihomo-gamma-linolenoyl-CoA + sn-glycerol-3-phosphate => pmet_HMR_0536 | cytosol | - | GPAM or GPAT3 or GPAT4 | -
arm_HMR_0537: (arm) | arachidonyl-CoA + sn-glycerol-3-phosphate => pmet_HMR_0537 | cytosol | - | GPAM or GPAT3 or GPAT4 | -
arm_HMR_0538: (arm) | (7Z,10Z,13Z,16Z)-docosatetraenoyl-CoA + sn-glycerol-3-phosphate => pmet_HMR_0538 | cytosol | - | GPAM or GPAT3 or GPAT4 | -
arm_HMR_0539: (arm) | (9Z,12Z,15Z,18Z)-tetracosatetraenoyl-CoA + sn-glycerol-3-phosphate => pmet_HMR_0539 | cytosol | - | GPAM or GPAT3 or GPAT4 | -
arm_HMR_0540: (arm) | (6Z,9Z,12Z,15Z,18Z)-tetracosapentaenoyl-CoA + sn-glycerol-3-phosphate => pmet_HMR_0540 | cytosol | - | GPAM or GPAT3 or GPAT4 | -
arm_HMR_0541: (arm) | (4Z,7Z,10Z,13Z,16Z)-docosapentaenoyl-CoA + sn-glycerol-3-phosphate => pmet_HMR_0541 | cytosol | - | GPAM or GPAT3 or GPAT4 | -
arm_HMR_0542: (arm) | (11Z,14Z)-eicosadienoyl-CoA + sn-glycerol-3-phosphate => pmet_HMR_0542 | cytosol | - | GPAM or GPAT3 or GPAT4 | -
arm_HMR_0543: (arm) | (13Z,16Z)-docosadienoyl-CoA + sn-glycerol-3-phosphate => pmet_HMR_0543 | cytosol | - | GPAM or GPAT3 or GPAT4 | -
arm_HMR_0544: (arm) | 10,13,16-docosatrienoyl-CoA + sn-glycerol-3-phosphate => pmet_HMR_0544 | cytosol | - | GPAM or GPAT3 or GPAT4 | -
arm_HMR_0596: (arm) | H2O + phosphatidate-LD-TAG pool => pmet_HMR_0596 | cytosol | - | PLPP1 or LPIN2 or PLPPR2 or PLPPR3 or LPIN3 or LPIN1 or PLPP2 or PLPP5 or PLPP3 | -
HMR_0673No1: (No1) | 1-acylglycerol-LD-TG1 pool [cytosol] + ATP [cytosol] + 7.78089e-07 prot_Q53H12 [extracellular] => 1-acylglycerol-3P-LD-TG1 pool [cytosol] + ADP [cytosol] | several | - | AGK | -
arm_HMR_0588: (arm) | 1-acylglycerol-3P-LD-TG1 pool + acyl-CoA-LD-TG2 pool => pmet_HMR_0588 | cytosol | - | ABHD5 or MBOAT2 or AGPAT5 or AGPAT3 or AGPAT2 or MBOAT1 or LCLAT1 or AGPAT1 | -
HMR_0675No1: (No1) | 1-acylglycerol-LD-PE pool [cytosol] + ATP [cytosol] + 7.78089e-07 prot_Q53H12 [extracellular] => 1-acylglycerol-3P-LD-PE pool [cytosol] + ADP [cytosol] | several | - | AGK | -
HMR_0678No1: (No1) | 1-acylglycerol-LD-SM pool [cytosol] + ATP [cytosol] + 7.78089e-07 prot_Q53H12 [extracellular] => 1-acylglycerol-3P-LD-SM pool [cytosol] + ADP [cytosol] | several | - | AGK | -
arm_HMR_4390: (arm) | DHAP + H2O => pmet_HMR_4390 | extracellular | - | ALPL or ALPP or ALPG or ALPI | -
arm_HMR_7599: (arm) | 1-alkyl-2-acylglycerol + CDP-ethanolamine => pmet_HMR_7599 | cytosol | - | CEPT1 or SELENOI | -
arm_HMR_0453_REV: (reversible) (arm) | glycerol + NADP+ => pmet_HMR_0453_REV | cytosol | - | AKR1A1 or ADH5 | -
arm_HMR_4390_REV: (reversible) (arm) | glycerone + Pi => pmet_HMR_4390_REV | extracellular | - | ALPL or ALPP or ALPG or ALPI | -